SRR9206077.asm1 (Gibbons-Lab/2021_microbiome_course_data): Aromatic Compounds Degradation, B Ketoadipate pathway
Organism: an organism or community that the file does not name
5 reactions.
The model file names no subsystems; reactions are grouped by the subsystem or pathway that their identifiers have in BiGG, VMH, KEGG or MetaCyc, so a group may be only a fragment of its pathway.

1. Dehydroshikimate dehydratase (DHSKDH), EC 4.2.1.118
   3-Dehydroshikimate → 3,4-Dihydroxybenzoate + H2O  (cytosol)

2. Protocatechuate 3 4 dioxygenase (PCADYOX), EC 1.13.11.3
   3,4-Dihydroxybenzoate + O2 → Cis,cis-Butadiene-1,2,4-tricarboxylate + 2 H+  (cytosol)

3. 3 carboxy cis cis muconate cycloisomerase (MUCCY_kt), EC 5.5.1.2
   Cis,cis-Butadiene-1,2,4-tricarboxylate + H+ → 4-Carboxymuconolactone  (cytosol)

4. 3-oxoadipate enol-lactone hydrolase (OXOAEL), EC 3.1.1.24
   5-Oxo-4,5-dihydrofuran-2-acetate + H2O → 3-Oxoadipate + H+  (cytosol)

5. 3-oxoadipate CoA-transferase (3OADPCOAT), EC 2.8.3.6
   3-Oxoadipate + Succinyl-CoA → 3-Oxoadipyl-CoA + Succinate  (cytosol)